One subsystem of Lactobacillus jensenii IM59 (Tjmoutinho/Lactobacillus), a genome-scale metabolic model of Lactobacillus jensenii IM59: 3 reactions and 1 gene.
The model file names no subsystems; reactions are grouped by the subsystem or pathway that their identifiers have in BiGG, VMH, KEGG or MetaCyc, so a group may be only a fragment of its pathway.

- NAD + 3-Hydroxy-OPC8-CoA <-> NADH + H+ + 3-Oxo-OPC8-CoA in the cytosol. rxn07680 (EC 1.1.1.211, 1.1.1.35), encoded by 1434655_._3_._peg_._414.
- NAD + 3-Hydroxy-OPC4-CoA <-> NADH + H+ + 3-Oxo-OPC4-CoA in the cytosol. rxn07688 (EC 1.1.1.211, 1.1.1.35), encoded by 1434655_._3_._peg_._414.
- NAD + 3-Hydroxy-OPC6-CoA <-> NADH + H+ + 3-Oxo-OPC6-CoA in the cytosol. rxn07684 (EC 1.1.1.211, 1.1.1.35), encoded by 1434655_._3_._peg_._414.

Subsystem: alpha-Linolenic acid metabolism